Reactions with no subsystem in an organism or community that the file does not name (part 1 of 2)
Subsystem of GCA_001314995.1 (dienerlab/2026_strain_course), a genome-scale metabolic model of an organism or community that the file does not name. It holds 359 reactions and 81 genes.

reaction | equation | compartment | EC | gene rule | PMID
ABC-type manganese permease complex | H2O [cytosol] + ATP [cytosol] + Mn2+ [extracellular space] → H+ [cytosol] + ADP [cytosol] + Phosphate [cytosol] + Mn2+ [cytosol] | several | 3.6.3.35, 3.A.1.15.-, 7.2.2.c | CP012938_1_2637 or CP012938_1_657 | -
manganese transport in via proton antiport | 2 H+ [cytosol] + Mn2+ [extracellular space] ⇌ Mn2+ [cytosol] + 2 H+ [extracellular space] | several | 2.A.55.-.- | - | -
Bacterial Gram-negative biomass reaction | 34.9229 H2O + 0.00338811 TPP + 40.1655 ATP + 0.00338811 NAD + 0.00729445 Fe2+ + 0.00729445 fe3 + 0.00338811 GSH + 0.00338811 NADP + 0.249808 L-Glutamate + 0.249808 L-Glutamine + 0.00338811 CoA + 0.136423 UTP + 0.00338811 FAD + 0.145888 L-Methionine + 0.00338811 S-Adenosyl-L-methionine + 0.487625 L-Alanine + 0.00338811 Pyridoxal phosphate + 0.203372 GTP + 0.228824 L-Aspartate + 0.581552 Glycine + 0.325749 L-Lysine + 0.228824 L-Asparagine + 0.00729445 Sulfate + 0.00338811 Riboflavin + 0.280784 L-Arginine + 0.126318 CTP + 0.204842 L-Serine + 0.0539585 L-Tryptophan + 0.175865 L-Phenylalanine + 0.130899 L-Tyrosine + 0.240815 L-Threonine + 0.0869331 L-Cysteine + 0.00338811 Tetrahydrofolate + 0.00338811 10-Formyltetrahydrofolate + 0.00338811 5-Methyltetrahydrofolate + 0.427671 L-Leucine + 0.0246833 dATP + 0.00338811 Putrescine + 0.0899308 L-Histidine + 0.401691 L-Valine + 0.0254861 dCTP + 0.0254861 dGTP + 0.0246833 TTP + 0.275788 L-Isoleucine + 0.00729445 Co2+ + 0.013799 Bactoprenyl diphosphate + 0.00729445 Mn2+ + 0.00729445 Zn2+ + 0.209839 L-Proline + 0.00338811 Spermidine + 0.00338811 ACP + 0.00729445 Ca2+ + 0.00729445 Cu2+ + 0.00729445 K+ + 0.00338811 Menaquinone 8 + 0.00338811 2-Demethylmenaquinone 8 + 0.00729445 Mg + 0.0104044 phosphatidylethanolamine dioctadecanoyl + 0.0104044 Diisoheptadecanoylphosphatidylethanolamine + 0.0104044 Dianteisoheptadecanoylphosphatidylethanolamine + 0.00729445 Cl- + 0.00338811 Heme + 0.00338811 Calomide + 0.00338811 Siroheme + 0.0104044 Phosphatidylglycerol dioctadecanoyl + 0.0104044 Stearoylcardiolipin (B. subtilis) + 0.0104044 Diisoheptadecanoylphosphatidylglycerol + 0.0104044 Isoheptadecanoylcardiolipin (B. subtilis) + 0.0104044 Dianteisoheptadecanoylphosphatidylglycerol + 0.0104044 Anteisoheptadecanoylcardiolipin (B. subtilis) + 0.013799 core oligosaccharide lipid A + 0.013799 Peptidoglycan polymer (n subunits) → 40 H+ + 40 ADP + 39.9927 Phosphate + 0.731928 PPi + 0.00338811 Dimethylbenzimidazole + 0.00338811 apo-ACP + 0.00338811 Cobinamide + 0.013799 Peptidoglycan polymer (n-1 subunits) + Biomass | cytosol | - | - | -
ATP:cobinamide Cobeta-adenosyltransferase | ATP + Cobinamide ⇌ Triphosphate + Adenosyl cobinamide | cytosol | 2.5.1.17 | - | -
2-amino-4-hydroxy-6-(erythro-1,2,3-trihydroxypropyl) dihydropteridine triphosphate lyase | 7,8-Dihydroneopterin 3'-triphosphate ⇌ Triphosphate + 6-Pyruvoyltetrahydropterin | cytosol | 4.2.3.12 | - | -
Adenosyl cobinamide kinase | ATP + Adenosyl cobinamide → H+ + ADP + Adenosyl cobinamide phosphate | cytosol | 2.7.1.156 | - | -
Adenosyl cobinamide phosphate guanyltransferase | GTP + Adenosyl cobinamide phosphate ⇌ PPi + Adenosylcobinamide-GDP | cytosol | 2.7.7.62 | - | -
Adenosylcobalamin 5'-phosphate synthase | alpha-Ribazole + Adenosylcobinamide-GDP ⇌ H+ + GMP + Calomide | cytosol | 2.7.8.26 | - | -
CoA:apo-[acyl-carrier-protein] pantetheinephosphotransferase | CoA + apo-ACP ⇌ H+ + Adenosine 3-5-bisphosphate + ACP | cytosol | 2.7.8.-, 2.7.8.7 | - | -
Adenosine 3',5'-bisphosphate 3'-phosphohydrolase | H2O + Adenosine 3-5-bisphosphate → Phosphate + AMP | cytosol | 3.1.3.7 | - | -
Peptidoglycan subunit synthesis | Undecaprenyl-diphospho-N-acetylmuramoyl--N-acetylglucosamine-L-ala-D-glu-meso-2-6-diaminopimeloyl-D-ala-D-ala + Peptidoglycan polymer (n-1 subunits) ⇌ Bactoprenyl diphosphate + Peptidoglycan polymer (n subunits) | cytosol | - | - | -
choline transport via ABC system | H2O [cytosol] + ATP [cytosol] + Choline [extracellular space] → H+ [cytosol] + ADP [cytosol] + Phosphate [cytosol] + Choline [cytosol] | several | - | CP012938_1_1787 or CP012938_1_1788 | -
ATP phosphohydrolase (polar-amino-acid-importing) | H2O [cytosol] + ATP [cytosol] + L-Histidine [extracellular space] → H+ [cytosol] + ADP [cytosol] + Phosphate [cytosol] + L-Histidine [cytosol] | several | 3.6.3.21 | CP012938_1_1787 or CP012938_1_1788 | -
nonpolar-amino-acid-transporting ATPase | H2O [cytosol] + ATP [cytosol] + L-Proline [extracellular space] → H+ [cytosol] + ADP [cytosol] + Phosphate [cytosol] + L-Proline [cytosol] | several | 3.6.3.22 | CP012938_1_1787 or CP012938_1_1788 | -
Na+/Proline-L symporter | L-Proline [extracellular space] + Na+ [extracellular space] ⇌ L-Proline [cytosol] + Na+ [cytosol] | several | - | - | -
spermidine transport via ABC system | H2O [cytosol] + ATP [cytosol] + Spermidine [extracellular space] → H+ [cytosol] + ADP [cytosol] + Phosphate [cytosol] + Spermidine [cytosol] | several | 3.6.3.31 | CP012938_1_1283 | -
Glycine betaine transport via ABC system | H2O [cytosol] + ATP [cytosol] + BET [extracellular space] → H+ [cytosol] + ADP [cytosol] + Phosphate [cytosol] + BET [cytosol] | several | 3.A.1.12.- | CP012938_1_1788 | -
ATP phosphohydrolase (ferric-ion-transporting) | H2O [cytosol] + ATP [cytosol] + fe3 [extracellular space] → H+ [cytosol] + ADP [cytosol] + Phosphate [cytosol] + fe3 [cytosol] | several | 3.6.3.30, 7.2.2.e | CP012938_1_1075 or CP012938_1_3209 or CP012938_1_4241 or CP012938_1_4580 or CP012938_1_4900 or CP012938_1_521 | -
Uracil permease | H+ [extracellular space] + Uracil [extracellular space] ⇌ H+ [cytosol] + Uracil [cytosol] | several | 2.A.40.-.- | CP012938_1_942 | -
transport of uracil [extraorganism-cytosol](secondary symport) | H+ [extracellular space] + Uracil [periplasm] ⇌ H+ [cytosol] + Uracil [cytosol] | several | - | CP012938_1_942 | -
Transport of cytidine, extracellular | H+ [extracellular space] + Cytidine [extracellular space] ⇌ H+ [cytosol] + Cytidine [cytosol] | several | - | CP012938_1_4485 | -
cytidine transport in via sodium symport | Cytidine [extracellular space] + Na+ [extracellular space] ⇌ Cytidine [cytosol] + Na+ [cytosol] | several | - | CP012938_1_4485 | -
Transport of thymidine, extracellular | H+ [extracellular space] + Thymidine [extracellular space] ⇌ H+ [cytosol] + Thymidine [cytosol] | several | - | CP012938_1_4485 | -
thymidine transport in via sodium symport | Thymidine [extracellular space] + Na+ [extracellular space] ⇌ Thymidine [cytosol] + Na+ [cytosol] | several | - | CP012938_1_4485 | -
transport of thymidine [extraorganism-cytosol](secondary symport) | H+ [extracellular space] + Thymidine [periplasm] ⇌ H+ [cytosol] + Thymidine [cytosol] | several | - | CP012938_1_4485 | -
Xanthine ion-coupled transport | H+ [extracellular space] + XAN [extracellular space] ⇌ H+ [cytosol] + XAN [cytosol] | several | 2.A.40.-.- | - | -
transport of xanthine [extraorganism-cytosol](secondary symport) | H+ [extracellular space] + XAN [periplasm] ⇌ H+ [cytosol] + XAN [cytosol] | several | - | - | -
Xanthosine ribohydrolase | H2O + Xanthosine ⇌ D-Ribose + XAN | cytosol | 3.2.2.1 | - | -
D-ribose transport out via ABC system | H2O [cytosol] + ATP [cytosol] + D-Ribose [cytosol] → H+ [cytosol] + ADP [cytosol] + Phosphate [cytosol] + D-Ribose [extracellular space] | several | 3.A.1.2.- | - | -
monosaccharide-transporting ATPase | H2O [cytosol] + ATP [cytosol] + D-Ribose [extracellular space] → H+ [cytosol] + ADP [cytosol] + Phosphate [cytosol] + D-Ribose [cytosol] | several | 3.6.3.17 | - | -
Guanosine ion-coupled transport | H+ [extracellular space] + Guanosine [extracellular space] ⇌ H+ [cytosol] + Guanosine [cytosol] | several | - | CP012938_1_4485 | -
transport of guanosine [extraorganism-cytosol](secondary symport) | H+ [extracellular space] + Guanosine [periplasm] ⇌ H+ [cytosol] + Guanosine [cytosol] | several | - | CP012938_1_4485 | -
Na+/malate symporter | L-Malate [extracellular space] + 2 Na+ [extracellular space] ⇌ L-Malate [cytosol] + 2 Na+ [cytosol] | several | - | CP012938_1_2769 or CP012938_1_56 | -
Maltose permease MAL31 | 2 H+ [extracellular space] + L-Malate [extracellular space] ⇌ 2 H+ [cytosol] + L-Malate [cytosol] | several | 2.A.56.-.- | CP012938_1_2769 or CP012938_1_56 | -
transport of malate [extraorganism-cytosol](secondary symport) TDT family | H+ [extracellular space] + L-Malate [periplasm] ⇌ H+ [cytosol] + L-Malate [cytosol] | several | - | CP012938_1_2769 or CP012938_1_56 | -
phosphate Na+ symporter | Phosphate [extracellular space] + 2 Na+ [extracellular space] ⇌ Phosphate [cytosol] + 2 Na+ [cytosol] | several | - | CP012938_1_1915 | -
Alanine-Sodium symporter | Na+ [extracellular space] + L-Alanine [extracellular space] ⇌ L-Alanine [cytosol] + Na+ [cytosol] | several | - | CP012938_1_4616 | -
L-alanine transport in via proton symport | H+ [extracellular space] + L-Alanine [extracellular space] ⇌ H+ [cytosol] + L-Alanine [cytosol] | several | - | CP012938_1_4616 | -
L-Alanine:3-oxopropanoate aminotransferase | L-Alanine + 3-Oxopropanoate ⇌ Pyruvate + beta-Alanine | cytosol | 2.6.1.18 | - | -
3-deoxy-D-manno-octulosonate D-arabinose-lyase (pyruvate-forming) | KDO ⇌ Pyruvate + D-Arabinose | cytosol | 4.1.2.23 | - | -
pyruvate reversible transport via proton symport | H+ [extracellular space] + Pyruvate [extracellular space] ⇌ Pyruvate [cytosol] + H+ [cytosol] | several | - | - | -
L-arginine:pyruvate aminotransferase | Pyruvate + L-Arginine ⇌ L-Alanine + 2-Oxo-5-guanidinopentanoate | cytosol | 2.6.1.84 | - | -
D-Arabinose transport via proton symport | H+ [extracellular space] + D-Arabinose [extracellular space] ⇌ H+ [cytosol] + D-Arabinose [cytosol] | several | - | CP012938_1_199 or CP012938_1_211 or CP012938_1_287 or CP012938_1_3142 or CP012938_1_812 | -
Aspartate-H+ symport | H+ [extracellular space] + L-Aspartate [extracellular space] ⇌ H+ [cytosol] + L-Aspartate [cytosol] | several | - | CP012938_1_2769 or CP012938_1_3196 or CP012938_1_895 | -
L-aspartate:NADP+ oxidoreductase (deaminating) | NADP + L-Aspartate → 2 H+ + NADPH + Iminoaspartate | cytosol | 1.4.1.21 | - | -
GLUt2 | H+ [extracellular space] + L-Glutamate [extracellular space] ⇌ H+ [cytosol] + L-Glutamate [cytosol] | several | - | CP012938_1_2663 or CP012938_1_855 | -
Na+/glutamate symport | Na+ [extracellular space] + L-Glutamate [extracellular space] ⇌ L-Glutamate [cytosol] + Na+ [cytosol] | several | - | CP012938_1_2663 or CP012938_1_855 | -
L-Lysine:2-oxoglutarate 6-aminotransferase | 2-Oxoglutarate + L-Lysine ⇌ L-Glutamate + 2-Aminoadipate 6-semialdehyde | cytosol | 2.6.1.36 | - | -
L-2-Aminoadipate-6-semialdehyde:NAD+ 6-oxidoreductase | H2O + NAD + 2-Aminoadipate 6-semialdehyde ⇌ 2 H+ + NADH + L-2-Aminoadipate | cytosol | 1.2.1.31 | - | -
Inorganic phosphate transporter | Phosphate [extracellular space] + 2 H+ [extracellular space] ⇌ 2 H+ [cytosol] + Phosphate [cytosol] | several | 2.A.20.-.- | CP012938_1_1915 | -
INSt2r | H+ [extracellular space] + Inosine [extracellular space] ⇌ H+ [cytosol] + Inosine [cytosol] | several | - | CP012938_1_4485 | -
transport of inosine [extraorganism-cytosol](secondary symport) | H+ [extracellular space] + Inosine [periplasm] ⇌ H+ [cytosol] + Inosine [cytosol] | several | - | CP012938_1_4485 | -
Inosine ribohydrolase | H2O + Inosine → D-Ribose + HYXN | cytosol | 3.2.2.1 | - | -
ADNt2r | H+ [extracellular space] + Adenosine [extracellular space] ⇌ H+ [cytosol] + Adenosine [cytosol] | several | - | CP012938_1_4485 | -
transport of adenosine [extraorganism-cytosol](secondary symport) | H+ [extracellular space] + Adenosine [periplasm] ⇌ H+ [cytosol] + Adenosine [cytosol] | several | - | CP012938_1_4485 | -
Ammonia transport via diffusion | NH3 [extracellular space] ⇌ NH3 [cytosol] | several | - | CP012938_1_1184 | -
glycolate transport via proton symport, reversible | H+ [extracellular space] + Glycolate [extracellular space] ⇌ H+ [cytosol] + Glycolate [cytosol] | several | - | CP012938_1_1470 | -
glycolate transport via sodium symport (periplasm) | Na+ [extracellular space] + Glycolate [extracellular space] ⇌ Glycolate [cytosol] + Na+ [cytosol] | several | - | CP012938_1_1470 | -
transport of glycolate [extraorganism-cytosol](secondary symport) | H+ [extracellular space] + Glycolate [periplasm] ⇌ H+ [cytosol] + Glycolate [cytosol] | several | - | CP012938_1_1470 | -
Glycolate:NADP+ oxidoreductase | NADP + Glycolate ⇌ H+ + Glyoxalate + NADPH | cytosol | 1.1.1.26 | - | -
L-Serine:glyoxylate aminotransferase | Glyoxalate + L-Serine ⇌ Glycine + Hydroxypyruvate | cytosol | 2.6.1.45 | - | -
glycine transport in/out via proton symport | H+ [extracellular space] + Glycine [extracellular space] ⇌ H+ [cytosol] + Glycine [cytosol] | several | 2.A.3.1.- | CP012938_1_287 or CP012938_1_4616 | -
glycine transport in via sodium symport (periplasm) | Na+ [extracellular space] + Glycine [extracellular space] ⇌ Glycine [cytosol] + Na+ [cytosol] | several | - | CP012938_1_287 or CP012938_1_4616 | -
N-Acetyl-D-glucosamine transport via PEP:Pyr PTS | Phosphoenolpyruvate [cytosol] + N-Acetyl-D-glucosamine [extracellular space] → Pyruvate [cytosol] + N-Acetyl-D-glucosamine 6-phosphate [cytosol] | several | - | CP012938_1_3636 | -
N-Acetyl-D-glucosamine 1-phosphate 1,6-phosphomutase | N-Acetyl-D-glucosamine 6-phosphate ⇌ N-Acetyl-D-glucosamine1-phosphate | cytosol | 5.4.2.3 | - | -
UDP-N-acetylglucosamine pyrophosphorylase | UTP + N-Acetyl-D-glucosamine1-phosphate → PPi + UDP-N-acetyl-D-galactosamine | cytosol | - | - | -
N-acetylneuraminate proton symport | H+ [extracellular space] + Neu5Ac [extracellular space] ⇌ H+ [cytosol] + Neu5Ac [cytosol] | several | - | CP012938_1_1515 or CP012938_1_647 | -
acetate reversible transport via proton symport | H+ [extracellular space] + Acetate [extracellular space] ⇌ H+ [cytosol] + Acetate [cytosol] | several | 2.A.1.13.- | CP012938_1_149 or CP012938_1_1964 or CP012938_1_2031 or CP012938_1_2282 or CP012938_1_2692 or CP012938_1_3194 or CP012938_1_3396 or CP012938_1_4042 or CP012938_1_750 | -
Na+/Acetate symport (periplasm) | Na+ [extracellular space] + Acetate [extracellular space] ⇌ Acetate [cytosol] + Na+ [cytosol] | several | - | CP012938_1_149 or CP012938_1_1964 or CP012938_1_2031 or CP012938_1_2282 or CP012938_1_2692 or CP012938_1_3194 or CP012938_1_3396 or CP012938_1_4042 or CP012938_1_750 | -
N2-Acetyl-L-ornithine amidohydrolase | H2O + N-Acetylornithine ⇌ Acetate + Ornithine | cytosol | 3.5.1.16 | - | -
Arginine permease | H+ [extracellular space] + Ornithine [extracellular space] ⇌ H+ [cytosol] + Ornithine [cytosol] | several | - | CP012938_1_56 | -
ornithine mitochondrial transport via proton antiport | Ornithine [cytosol] + H+ [extracellular space] → H+ [cytosol] + Ornithine [extracellular space] | several | - | CP012938_1_56 | -
L-ornithine carboxy-lyase (putrescine-forming) | H+ + Ornithine → CO2 + Putrescine | cytosol | 4.1.1.17 | - | -
putrescine:2-oxoglutarate aminotransferase | 2-Oxoglutarate + Putrescine → L-Glutamate + 4-Aminobutanal | cytosol | 2.6.1.82 | - | -
putrescine transport in via proton antiport, irreversible | Putrescine [cytosol] + H+ [extracellular space] → H+ [cytosol] + Putrescine [extracellular space] | several | - | - | -
putrescine transport via ABC system | H2O [cytosol] + ATP [cytosol] + Putrescine [extracellular space] → H+ [cytosol] + ADP [cytosol] + Phosphate [cytosol] + Putrescine [cytosol] | several | 3.6.3.31 | CP012938_1_1283 | -
Transport of putrescine, extracellular | Putrescine [extracellular space] + H+ [extracellular space] → H+ [cytosol] + Putrescine [cytosol] | several | - | - | -
Carbamoyl-phosphate:L-ornithine carbamoyltransferase | Carbamoylphosphate + Ornithine → H+ + Phosphate + Citrulline | cytosol | 2.1.3.3 | - | -
iron (II) transport via ABC system | H2O [cytosol] + ATP [cytosol] + Fe2+ [extracellular space] → H+ [cytosol] + ADP [cytosol] + Phosphate [cytosol] + Fe2+ [cytosol] | several | - | CP012938_1_1075 or CP012938_1_3209 or CP012938_1_4241 or CP012938_1_4580 or CP012938_1_4900 or CP012938_1_521 | -
Proline-specific permease | H+ [extracellular space] + GABA [extracellular space] ⇌ H+ [cytosol] + GABA [cytosol] | several | - | CP012938_1_2663 | -
transport of 4-aminobutyrate [extraorganism-cytosol](secondary symport) | H+ [extracellular space] + GABA [periplasm] ⇌ H+ [cytosol] + GABA [cytosol] | several | - | CP012938_1_2663 | -
D-galactose transport in via proton symport | H+ [extracellular space] + Galactose [extracellular space] ⇌ H+ [cytosol] + Galactose [cytosol] | several | - | CP012938_1_199 or CP012938_1_211 or CP012938_1_287 or CP012938_1_4779 | -
D-glucosamine transport via PEP:Pyr PTS | Phosphoenolpyruvate [cytosol] + GLUM [extracellular space] → Pyruvate [cytosol] + D-Glucosamine phosphate [cytosol] | several | - | CP012938_1_3636 | -
Myo-inositol transporter 1 | H+ [extracellular space] + L-Inositol [extracellular space] ⇌ H+ [cytosol] + L-Inositol [cytosol] | several | - | - | -
Na+/myo-inositol symporter (periplasm) | Na+ [extracellular space] + L-Inositol [extracellular space] ⇌ L-Inositol [cytosol] + Na+ [cytosol] | several | - | - | -
potassium irreversible transport via proton symporter | H+ [cytosol] + K+ [extracellular space] ⇌ H+ [extracellular space] + K+ [cytosol] | several | 2.A.37.-.- | CP012938_1_4271 or CP012938_1_4632 or CP012938_1_943 | -
D-mannose transport in via proton symport | H+ [extracellular space] + D-Mannose [extracellular space] ⇌ H+ [cytosol] + D-Mannose [cytosol] | several | - | CP012938_1_2127 | -
Na(+)-transporting ATPase | H2O [cytosol] + ATP [cytosol] + Na+ [cytosol] → H+ [cytosol] + ADP [cytosol] + Phosphate [cytosol] + Na+ [extracellular space] | several | 3.6.3.7, 7.2.2.1, 7.2.2.3 | CP012938_1_1290 or CP012938_1_1291 or CP012938_1_1467 or CP012938_1_1737 or CP012938_1_1740 or CP012938_1_1751 or CP012938_1_1904 or CP012938_1_2637 or CP012938_1_3488 or CP012938_1_497 or CP012938_1_498 or CP012938_1_501 or CP012938_1_502 or CP012938_1_657 or CP012938_1_912 or CP012938_1_919 | -
diphosphate transport in via ABC system | H2O [cytosol] + ATP [cytosol] + PPi [extracellular space] → H+ [cytosol] + ADP [cytosol] + Phosphate [cytosol] + PPi [cytosol] | several | - | CP012938_1_3488 | -
L-rhamnose transport via proton symport | H+ [extracellular space] + L-Rhamnose [extracellular space] ⇌ H+ [cytosol] + L-Rhamnose [cytosol] | several | - | - | -
sulfate transport in via proton symport | 2 H+ [extracellular space] + Sulfate [extracellular space] ⇌ 2 H+ [cytosol] + Sulfate [cytosol] | several | 2.A.53.-.- | CP012938_1_1192 | -
sulfate transport via sodium symport | 2 Na+ [extracellular space] + Sulfate [extracellular space] ⇌ Sulfate [cytosol] + 2 Na+ [cytosol] | several | - | CP012938_1_1192 | -
D-xylose transport in via proton symport | H+ [extracellular space] + Xylose [extracellular space] ⇌ H+ [cytosol] + Xylose [cytosol] | several | - | CP012938_1_2864 or CP012938_1_2995 | -
Xanthosine transport via proton symport | H+ [extracellular space] + Xanthosine [extracellular space] ⇌ H+ [cytosol] + Xanthosine [cytosol] | several | - | CP012938_1_4485 | -
L-fucose transport via proton symport | H+ [extracellular space] + L-Fucose [extracellular space] ⇌ H+ [cytosol] + L-Fucose [cytosol] | several | - | CP012938_1_1265 or CP012938_1_3650 | -
L-aspartate transport via ABC system (periplasm) | H2O [cytosol] + ATP [cytosol] + L-Aspartate [extracellular space] → H+ [cytosol] + ADP [cytosol] + Phosphate [cytosol] + L-Aspartate [cytosol] | several | 3.6.3.21 | CP012938_1_2769 or CP012938_1_3196 or CP012938_1_895 | -
D-lactate transport via proton symport (periplasm) | H+ [extracellular space] + D-Lactate [extracellular space] ⇌ H+ [cytosol] + D-Lactate [cytosol] | several | - | CP012938_1_1470 or CP012938_1_56 | -
transport of d-lactate [extraorganism-cytosol](secondary symport) | H+ [extracellular space] + D-Lactate [periplasm] ⇌ H+ [cytosol] + D-Lactate [cytosol] | several | - | CP012938_1_1470 or CP012938_1_56 | -
Mercury (Hg+2) ABC transporter (periplasm) | H2O [cytosol] + ATP [cytosol] + Hg2+ [cytosol] → H+ [cytosol] + ADP [cytosol] + Phosphate [cytosol] + Hg2+ [extracellular space] | several | - | CP012938_1_2614 or CP012938_1_521 | -
K(+)-importing ATPase | H2O [cytosol] + ATP [cytosol] + K+ [extracellular space] → H+ [cytosol] + ADP [cytosol] + Phosphate [cytosol] + K+ [cytosol] | several | 3.6.3.10, 3.6.3.12, 7.2.2.d | CP012938_1_2379 or CP012938_1_2380 or CP012938_1_2637 or CP012938_1_657 | -
maltotetraose transport via ABC system (periplasm) | H2O [cytosol] + ATP [cytosol] + Maltotetraose [extracellular space] → H+ [cytosol] + ADP [cytosol] + Phosphate [cytosol] + Maltotetraose [cytosol] | several | 3.6.3.18, 7.5.2.1 | CP012938_1_1283 | -
Mg2+-importing ATPase | H2O [cytosol] + ATP [cytosol] + Mg [extracellular space] → H+ [cytosol] + ADP [cytosol] + Phosphate [cytosol] + Mg [cytosol] | several | 3.6.3.2, 7.2.2.m | CP012938_1_2637 or CP012938_1_657 | -
maltose transport in via proton symport | Maltose [extracellular space] + H+ [extracellular space] ⇌ H+ [cytosol] + Maltose [cytosol] | several | - | CP012938_1_1283 | -
D-fructose transport in via proton symport | H+ [extracellular space] + D-Fructose [extracellular space] ⇌ H+ [cytosol] + D-Fructose [cytosol] | several | - | CP012938_1_1793 or CP012938_1_2127 | -
L-cysteine reversible transport via proton symport | H+ [extracellular space] + L-Cysteine [extracellular space] ⇌ H+ [cytosol] + L-Cysteine [cytosol] | several | - | CP012938_1_149 or CP012938_1_1964 or CP012938_1_2031 or CP012938_1_2282 or CP012938_1_2692 or CP012938_1_3194 or CP012938_1_3396 or CP012938_1_4042 or CP012938_1_750 | -
Lead (Pb+2) ABC transporter | H2O [cytosol] + ATP [cytosol] + Pb [cytosol] → H+ [cytosol] + ADP [cytosol] + Phosphate [cytosol] + Pb [extracellular space] | several | - | CP012938_1_2614 or CP012938_1_521 | -
H+/K+ gastric/non-gastric P-ATPase and ABC ATPase | H2O [cytosol] + ATP [cytosol] + K+ [extracellular space] → ADP [cytosol] + Phosphate [cytosol] + H+ [extracellular space] + K+ [cytosol] | several | - | CP012938_1_2379 or CP012938_1_2380 or CP012938_1_2637 or CP012938_1_657 | -
Na+/K+-exchanging ATPase | H2O [cytosol] + ATP [cytosol] + Na+ [cytosol] + K+ [extracellular space] → H+ [cytosol] + ADP [cytosol] + Phosphate [cytosol] + Na+ [extracellular space] + K+ [cytosol] | several | - | CP012938_1_2379 or CP012938_1_2380 or CP012938_1_2637 or CP012938_1_657 | -
potassium sodium antiporter | Na+ [extracellular space] + K+ [cytosol] ⇌ Na+ [cytosol] + K+ [extracellular space] | several | - | CP012938_1_4271 or CP012938_1_4632 or CP012938_1_943 | -
L-arabinose transport via ABC system | H2O [cytosol] + ATP [cytosol] + D-Arabinose [extracellular space] → H+ [cytosol] + ADP [cytosol] + Phosphate [cytosol] + D-Arabinose [cytosol] | several | - | CP012938_1_1283 | -
CoA transporter | CoA [extracellular space] ⇌ CoA [cytosol] | several | - | CP012938_1_3602 | -
rxn11140 | H2O [cytosol] + ATP [cytosol] + Maltodextrin [extracellular space] → H+ [cytosol] + ADP [cytosol] + Phosphate [cytosol] + Maltodextrin [cytosol] | several | - | CP012938_1_1283 | -
glutamate ABC transporter permease protein | H2O [cytosol] + ATP [cytosol] + L-Glutamate [extracellular space] → H+ [cytosol] + ADP [cytosol] + Phosphate [cytosol] + L-Glutamate [cytosol] | several | 3.6.3.21 | CP012938_1_2663 or CP012938_1_855 | -
phosphate ABC transporter permease protein | 3 H+ [cytosol] + PPi [cytosol] → 3 H+ [extracellular space] + PPi [extracellular space] | several | - | CP012938_1_3488 | -
N-Acetyl-D-Galactosamine transport in via proton symport | H+ [extracellular space] + N-Acetyl-D-chondrosamine [extracellular space] ⇌ H+ [cytosol] + N-Acetyl-D-chondrosamine [cytosol] | several | - | CP012938_1_3636 | -
transport of lactate [extraorganism-cytosol](secondary symport) | H+ [extracellular space] + L-Lactate [periplasm] ⇌ H+ [cytosol] + L-Lactate [cytosol] | several | - | CP012938_1_1470 or CP012938_1_56 | -
L-lactate reversible transport via proton symport | H+ [extracellular space] + L-Lactate [extracellular space] ⇌ H+ [cytosol] + L-Lactate [cytosol] | several | - | CP012938_1_1470 or CP012938_1_56 | -
L-lactate transport out via proton antiport | L-Lactate [cytosol] + H+ [extracellular space] → H+ [cytosol] + L-Lactate [extracellular space] | several | - | CP012938_1_1470 or CP012938_1_56 | -
transport of fumarate [extraorganism-cytosol](secondary symport) | H+ [extracellular space] + Fumarate [periplasm] ⇌ H+ [cytosol] + Fumarate [cytosol] | several | - | CP012938_1_2769 or CP012938_1_3196 | -
Transport of dicarboxylates, extracellular | 2 H+ [extracellular space] + Fumarate [extracellular space] ⇌ 2 H+ [cytosol] + Fumarate [cytosol] | several | 2.A.56.-.- | CP012938_1_2769 or CP012938_1_3196 | -
FUMt3 | Fumarate [cytosol] + H+ [extracellular space] → H+ [cytosol] + Fumarate [extracellular space] | several | - | CP012938_1_2769 or CP012938_1_3196 | -
transport of l-tyrosine [extraorganism-cytosol](secondary symport) | H+ [extracellular space] + L-Tyrosine [periplasm] ⇌ H+ [cytosol] + L-Tyrosine [cytosol] | several | - | CP012938_1_56 | -
TYRt6 | H+ [extracellular space] + L-Tyrosine [extracellular space] ⇌ H+ [cytosol] + L-Tyrosine [cytosol] | several | 2.A.3.1.- | CP012938_1_56 | -
L-tyrosine transport in via proton antiport (vacuolar) | L-Tyrosine [cytosol] + H+ [extracellular space] → H+ [cytosol] + L-Tyrosine [extracellular space] | several | - | CP012938_1_56 | -
Cellobiose transport via proton symport | H+ [extracellular space] + CELB [extracellular space] ⇌ H+ [cytosol] + CELB [cytosol] | several | - | CP012938_1_2864 or CP012938_1_2995 | -
NADH-Ubiquinone Oxidoreductase (Na+ translocating) | H+ [cytosol] + NADH [cytosol] + 2 Na+ [cytosol] + Ubiquinone-8 [cytosol] → NAD [cytosol] + 2 Na+ [extracellular space] + Ubiquinol-8 [cytosol] | several | - | CP012938_1_1053 or CP012938_1_1192 or CP012938_1_1915 or CP012938_1_199 or CP012938_1_211 or CP012938_1_2125 or CP012938_1_4271 or CP012938_1_4616 or CP012938_1_4632 or CP012938_1_56 | -
Deoxycholate transporter | H+ [cytosol] + Deoxycholate [cytosol] ⇌ H+ [extracellular space] + Deoxycholate [extracellular space] | several | - | CP012938_1_149 or CP012938_1_1964 or CP012938_1_2031 or CP012938_1_2282 or CP012938_1_2692 or CP012938_1_3194 or CP012938_1_3396 or CP012938_1_750 | -
H2Ot5 | H2O [extracellular space] ⇌ H2O [cytosol] | several | - | - | -
CO2 transporter via diffusion | CO2 [extracellular space] ⇌ CO2 [cytosol] | several | - | - | -
O2 transport via diffusion | O2 [extracellular space] ⇌ O2 [cytosol] | several | - | - | -
5-Methylthio-D-ribose transport in/out via proton symport | H+ [extracellular space] + 5-Methylthio-D-ribose [extracellular space] ⇌ H+ [cytosol] + 5-Methylthio-D-ribose [cytosol] | several | - | - | -
propionate transp or t in via proton symp or t | H+ [extracellular space] + Propionate [extracellular space] ⇌ H+ [cytosol] + Propionate [cytosol] | several | 2.A.20.-.- | - | -
Urea transport via facilitate diffusion | Urea [extracellular space] ⇌ Urea [cytosol] | several | - | - | -
(R)-Propane-1,2-diol transport via diffusion (extracellular to periplasm) | (R)-1,2-Propanediol [cytosol] ⇌ (R)-1,2-Propanediol [extracellular space] | several | - | - | -
(S)-Propane-1,2-diol transport via diffusion (extracellular to periplasm) | 1,2-Propanediol [cytosol] ⇌ 1,2-Propanediol [extracellular space] | several | - | - | -
Cyanide transport via diffusion (extracellular to periplasm) | HCN [cytosol] ⇌ HCN [extracellular space] | several | - | - | -
Dimethyl sulfoxide transport via diffusion (extracellular to periplasm) | DMSO [cytosol] ⇌ DMSO [extracellular space] | several | - | - | -
Dimethyl sulfide transport via diffusion (extracellular to periplasm) | Methyl sulfide [cytosol] ⇌ Methyl sulfide [extracellular space] | several | - | - | -
ethanol transport via diffusion (extracellular to periplasm) | Ethanol [cytosol] ⇌ Ethanol [extracellular space] | several | - | - | -
Glyceraldehyde transport via diffusion (extracellular to periplasm) | D-Glyceraldehyde [cytosol] ⇌ D-Glyceraldehyde [extracellular space] | several | - | - | -
hydrogen peroxide transport via diffusion (external) | H2O2 [cytosol] ⇌ H2O2 [extracellular space] | several | - | - | -
h2s transport (periplasm) | H+ [cytosol] + H2S [cytosol] ⇌ H+ [extracellular space] + H2S [extracellular space] | several | - | - | -
hydrogen transport via diffusion (extracellular to periplasm) | H2 [cytosol] ⇌ H2 [extracellular space] | several | - | - | -
Indole transport via diffusion (extracellular to periplasm) | indol [cytosol] ⇌ indol [extracellular space] | several | - | - | -
molybdate transport via diffusion (extracellular to periplasm) | Molybdate [cytosol] ⇌ Molybdate [extracellular space] | several | - | - | -
nitrious oxide transport via diffusion (extracellular to periplasm) | Nitrous oxide [cytosol] ⇌ Nitrous oxide [extracellular space] | several | - | - | -
nitric oxide transport via diffusion (extracellular to periplasm) | NO [cytosol] ⇌ NO [extracellular space] | several | - | - | -
propanal transport via diffusion (extracellular to periplasm) | Propanal [cytosol] ⇌ Propanal [extracellular space] | several | - | - | -
Trimethylamine N-oxide transport via diffusion (extracellular to periplasm) | (CH3)3NO [cytosol] ⇌ (CH3)3NO [extracellular space] | several | - | - | -
Methanethiol Transport | MTTL [extracellular space] ⇌ MTTL [cytosol] | several | - | - | -
Methane Transport | Methane [extracellular space] ⇌ Methane [cytosol] | several | - | - | -
CO transporter via diffusion | H+ [extracellular space] + CO [cytosol] ⇌ H+ [cytosol] + CO [extracellular space] | several | - | - | -
Methanol diffusion | Methanol [extracellular space] ⇌ Methanol [cytosol] | several | - | - | -
methanol:NAD+ oxidoreductase | NAD + Methanol ⇌ H+ + NADH + Formaldehyde | cytosol | 1.1.1.244 | - | -
formaldehyde transport via diffusion (extracellular to periplasm) | Formaldehyde [cytosol] ⇌ Formaldehyde [extracellular space] | several | - | - | -
Nitrogen exchange, diffusion | N2 [extracellular space] ⇌ N2 [cytosol] | several | - | - | -
Ex16 | hn [extracellular space] ⇌ hn [cytosol] | several | - | - | -
TrnRxn_cpd03662 | n-Butanol [cytosol] ⇌ n-Butanol [extracellular space] | several | - | - | -
Acetone diffusion | Acetone [cytosol] ⇌ Acetone [extracellular space] | several | - | - | -
rxn90023_c0 | 1,3-Propanediol [cytosol] ⇌ 1,3-Propanediol [extracellular space] | several | - | - | -
skatole diffusion | Skatole [extracellular space] ⇌ Skatole [cytosol] | several | - | - | -
Butyrate transport via proton symport, reversible | H+ [extracellular space] + Butyrate [extracellular space] ⇌ H+ [cytosol] + Butyrate [cytosol] | several | - | - | -
UTP:alpha-D-glucose-1-phosphate uridylyltransferase | UTP + Glucose-1-phosphate ⇌ PPi + UDP-glucose | cytosol | 2.7.7.64, 2.7.7.9 | - | -
galactosyltransferase I (LPS core synthesis) | UDP-glucose + glucosyl-inner core oligosaccharide lipid A ⇌ UDP + galactosyl-glucosyl-inner core oligosaccharide lipid A | cytosol | - | - | -
glucosyltransferase II (LPS core synthesis) | UDP-glucose + galactosyl-glucosyl-inner core oligosaccharide lipid A ⇌ UDP + glucosyl-galactosyl-glucosyl-inner core oligosaccharide lipid A | cytosol | - | - | -
glucosyltransferase III (LPS core synthesis) | UDP-glucose + glucosyl-galactosyl-glucosyl-inner core oligosaccharide lipid A ⇌ UDP + glucosyl-glucosyl-galactosyl-glucosyl-inner core oligosaccharide lipid A | cytosol | - | - | -
heptosyltransferase IV (LPS core synthesis) | ADP-L-glycero-D-manno-heptose + glucosyl-glucosyl-galactosyl-glucosyl-inner core oligosaccharide lipid A ⇌ ADP + core oligosaccharide lipid A | cytosol | - | - | -
glucosyltransferase I (LPS core synthesis) | UDP-glucose + inner core oligosaccharide lipid A → 4 H+ + UDP + glucosyl-inner core oligosaccharide lipid A | cytosol | - | - | -
ATP:thiamin-phosphate phosphotransferase | H+ + ATP + Thiamine phosphate → TPP + ADP | cytosol | 2.7.4.16 | - | -
Dimethylallyl-diphosphate:isopentenyl-diphosphate | Isopentenyldiphosphate + DMAPP ⇌ H+ + PPi + Geranyldiphosphate | cytosol | 2.5.1.1 | - | -
Geranyl-diphosphate:isopentenyl-diphosphate geranyltrans-transferase | Isopentenyldiphosphate + Geranyldiphosphate → H+ + PPi + Farnesyldiphosphate | cytosol | 2.5.1.10 | - | -
(2E,6E)-farnesyl-diphosphate:isopentenyl-diphosphate farnesyltranstransferase (adding 5 isopentenyl units) | 5 Isopentenyldiphosphate + Farnesyldiphosphate → 5 H+ + 5 PPi + Farnesylfarnesylgeraniol | cytosol | 2.5.1.90 | - | -